One subsystem of Lactobacillus rhamnosus strain Lrh24 (Tjmoutinho/Lactobacillus), a genome-scale metabolic model of Lacticaseibacillus rhamnosus: 10 reactions and 9 genes.
The model file names no subsystems; reactions are grouped by the subsystem or pathway that their identifiers have in BiGG, VMH, KEGG or MetaCyc, so a group may be only a fragment of its pathway.

reaction | equation | compartment | EC | gene rule | PMID
sn-Glycero-3-phosphocholine glycerophosphohydrolase | H2O + Glycerophosphocholine → H+ + Glycerol-3-phosphate + Choline | cytosol | 3.1.4.2, 3.1.4.46 | 47715_._162_._peg_._2328 or 47715_._162_._peg_._2772 or 47715_._162_._peg_._479 | -
sn-Glycerol-3-phosphate:NADP+ 2-oxidoreductase | NADP + Glycerol-3-phosphate ⇌ NADPH + H+ + Glycerone-phosphate | cytosol | 1.1.1.94 | 47715_._162_._peg_._507 or 47715_._162_._peg_._507 | -
sn-Glycerol-3-phosphate:NAD+ 2-oxidoreductase | NAD + Glycerol-3-phosphate ⇌ NADH + H+ + Glycerone-phosphate | cytosol | 1.1.1.8, 1.1.1.94 | 47715_._162_._peg_._507 or 47715_._162_._peg_._507 | -
Acyl-CoA:glycerone-phosphate O-acyltransferase | Glycerone-phosphate + Acyl-CoA ⇌ CoA + Acylglycerone phosphate | cytosol | 2.3.1.42 | 47715_._162_._peg_._1576 | -
sn-Glycerol-3-phosphate:(acceptor) 2-oxidoreductase | FAD + H+ + Glycerol-3-phosphate ⇌ Glycerone-phosphate + FADH2 | cytosol | 1.1.5.3, 1.1.99.5 | 47715_._162_._peg_._3092 | -
sn-Glycero-3-phosphoethanolamine glycerophosphohydrolase | H2O + Glycerophosphoethanolamine ⇌ H+ + Glycerol-3-phosphate + Aminoethanol | cytosol | 3.1.4.2, 3.1.4.46 | 47715_._162_._peg_._2328 or 47715_._162_._peg_._2772 or 47715_._162_._peg_._479 | -
CTP:sn-glycerol-3-phosphate cytidylyltransferase | CTP + Glycerol-3-phosphate → PPi + CDPglycerol | cytosol | 2.7.7.39 | - | -
ethanolamine ammonia-lyase (acetaldehyde-forming) | Aminoethanol ⇌ NH3 + Acetaldehyde | cytosol | 4.3.1.7 | 47715_._162_._peg_._1732 | -
ATP:choline phosphotransferase | ATP + Choline ⇌ ADP + H+ + Phosphocholine | cytosol | 2.7.1.32 | 47715_._162_._peg_._1348 | -
CTP:ethanolamine-phosphate cytidylyltransferase | CTP + Phosphoethanolamine ⇌ PPi + CDPethanolamine | cytosol | 2.7.7.14 | 47715_._162_._peg_._333 | -

Genes: 47715_._162_._peg_._1732, 47715_._162_._peg_._507, 47715_._162_._peg_._2328, 47715_._162_._peg_._2772, 47715_._162_._peg_._479, 47715_._162_._peg_._333, 47715_._162_._peg_._1348, 47715_._162_._peg_._1576, 47715_._162_._peg_._3092

Subsystem: Glycerophospholipid metabolism